Reactions with no subsystem in Escherichia coli str. K-12 substr. MG1655
Subsystem of ecoli-GEM-notannoted (hongzhonglu/AlphaGEM), a genome-scale metabolic model of Escherichia coli str. K-12 substr. MG1655. It holds 21 reactions and 25 genes.

reaction | equation | compartment | EC | gene rule | PMID
ACP1_FMH: acid phosphatase (FMN) | H2O + FMN → Phosphate + Riboflavin | cytoplasm | - | yigB [b3812] or cof [b0446] or ybjI [b0844] | -
Ec_biomass_iML1515_core_75p37M: E. coli biomass objective function (iML1515) - core - with 75.37 GAM estimate | 0.000223 10-Formyltetrahydrofolate [cytoplasm] + 0.000223 2-Octaprenyl-6-hydroxyphenol [cytoplasm] + 0.000223 S-Adenosyl-L-methionine [cytoplasm] + 70.0288 H2O [cytoplasm] + 0.000223 5,10-Methylenetetrahydrofolate [cytoplasm] + 0.004338 Sulfate [cytoplasm] + 0.005205 Chloride [cytoplasm] + 0.008675 magnesium [cytoplasm] + 0.013013 Ammonium [cytoplasm] + 0.006715 Fe2+ [cytoplasm] + 0.007808 Fe3+ [cytoplasm] + 0.000691 Mn2+ [cytoplasm] + 0.000709 Cu2+ [cytoplasm] + 0.195193 potassium [cytoplasm] + 0.000341 Zinc [cytoplasm] + 0.005205 Calcium [cytoplasm] + 0.26316 L-Glutamate [cytoplasm] + 0.241055 L-Aspartate [cytoplasm] + 75.5522 ATP [cytoplasm] + 0.343161 L-Lysine [cytoplasm] + 0.295792 L-Arginine [cytoplasm] + 0.215792 L-Serine [cytoplasm] + 0.00026 [4Fe-4S] iron-sulfur cluster [cytoplasm] + 2.6e-05 [2Fe-2S] iron-sulfur cluster [cytoplasm] + 0.09158 L-Cysteine [cytoplasm] + 7e-06 Molybdate [cytoplasm] + 0.133508 CTP [cytoplasm] + 0.215096 GTP [cytoplasm] + 0.026166 dTTP [cytoplasm] + 0.144104 UTP [cytoplasm] + 2.5e-05 Co2+ [cytoplasm] + 0.000323 nickel [cytoplasm] + 0.000576 CoA [cytoplasm] + 9.8e-05 Succinyl-CoA [cytoplasm] + 0.612638 Glycine [cytoplasm] + 0.000223 5,6,7,8-Tetrahydrofolate [cytoplasm] + 0.001831 NAD+ [cytoplasm] + 2e-06 Biotin [cytoplasm] + 0.094738 L-Histidine [cytoplasm] + 0.423162 L-Valine [cytoplasm] + 0.153686 L-Methionine [cytoplasm] + 0.056843 L-Tryptophan [cytoplasm] + 0.253687 L-Threonine [cytoplasm] + 0.513689 L-Alanine [cytoplasm] + 0.290529 L-Isoleucine [cytoplasm] + 0.241055 L-Asparagine [cytoplasm] + 0.185265 L-Phenylalanine [cytoplasm] + 0.137896 L-Tyrosine [cytoplasm] + 0.000447 NADP+ [cytoplasm] + 0.26316 L-Glutamine [cytoplasm] + 0.000223 Thiamine diphosphate [cytoplasm] + 0.000223 Pyridoxal 5'-phosphate [cytoplasm] + 0.221055 L-Proline [cytoplasm] + 0.000223 Siroheme [cytoplasm] + 0.000223 Protoheme [cytoplasm] + 0.019456 KDO(2)-lipid IV(A) [extracellular] + 0.026166 dATP [cytoplasm] + 0.027017 dGTP [cytoplasm] + 0.027017 dCTP [cytoplasm] + 0.063814 phosphatidylethanolamine (dihexadecanoyl, n-C16:0) [peroxisome] + 0.000223 FAD [cytoplasm] + 0.450531 L-Leucine [cytoplasm] + 0.013894 two disacharide linked murein units, pentapeptide crosslinked tetrapeptide (A2pm->D-ala) (middle of chain) [peroxisome] + 0.075214 phosphatidylethanolamine (dihexadec-9enoyl, n-C16:1) [peroxisome] + 0.000223 Riboflavin [cytoplasm] + 5.5e-05 Undecaprenyl diphosphate [cytoplasm] → 75.3772 H+ [cytoplasm] + 0.773903 Diphosphate [cytoplasm] + 75.3732 Phosphate [cytoplasm] + 75.3772 ADP [cytoplasm] | several | - | - | -
Ec_biomass_iML1515_WT_75p37M: E. coli biomass objective function (iML1515) - WT - with 75.37 GAM estimate | 0.000223 10-Formyltetrahydrofolate [cytoplasm] + 0.000223 5-Methyltetrahydrofolate [cytoplasm] + 0.000223 S-Adenosyl-L-methionine [cytoplasm] + 70.0288 H2O [cytoplasm] + 0.000223 5,10-Methylenetetrahydrofolate [cytoplasm] + 0.004126 Sulfate [cytoplasm] + 0.004952 Chloride [cytoplasm] + 0.000223 Adenosylcobalamin [cytoplasm] + 0.008253 magnesium [cytoplasm] + 0.012379 Ammonium [cytoplasm] + 0.006388 Fe2+ [cytoplasm] + 0.007428 Fe3+ [cytoplasm] + 0.000658 Mn2+ [cytoplasm] + 0.000674 Cu2+ [cytoplasm] + 0.18569 potassium [cytoplasm] + 0.000324 Zinc [cytoplasm] + 0.004952 Calcium [cytoplasm] + 0.000223 chorismate [cytoplasm] + 0.255712 L-Glutamate [cytoplasm] + 0.234232 L-Aspartate [cytoplasm] + 75.5522 ATP [cytoplasm] + 0.333448 L-Lysine [cytoplasm] + 0.03327 Putrescine [cytoplasm] + 0.28742 L-Arginine [cytoplasm] + 0.209684 L-Serine [cytoplasm] + 0.000248 [4Fe-4S] iron-sulfur cluster [cytoplasm] + 2.5e-05 [2Fe-2S] iron-sulfur cluster [cytoplasm] + 0.088988 L-Cysteine [cytoplasm] + 7e-06 Molybdate [cytoplasm] + 0.129799 CTP [cytoplasm] + 0.209121 GTP [cytoplasm] + 0.024805 dTTP [cytoplasm] + 0.140101 UTP [cytoplasm] + 2.4e-05 Co2+ [cytoplasm] + 0.000307 nickel [cytoplasm] + 0.000168 CoA [cytoplasm] + 0.000279 Acetyl-CoA [cytoplasm] + 9.8e-05 Succinyl-CoA [cytoplasm] + 0.595297 Glycine [cytoplasm] + 3.1e-05 Malonyl-CoA [cytoplasm] + 0.000223 5,6,7,8-Tetrahydrofolate [cytoplasm] + 0.001787 NAD+ [cytoplasm] + 2e-06 Biotin [cytoplasm] + 0.092056 L-Histidine [cytoplasm] + 0.411184 L-Valine [cytoplasm] + 0.000335 NADPH [cytoplasm] + 0.006744 Spermidine [cytoplasm] + 0.149336 L-Methionine [cytoplasm] + 0.055234 L-Tryptophan [cytoplasm] + 0.000223 Reduced glutathione [cytoplasm] + 0.246506 L-Threonine [cytoplasm] + 4.5e-05 NADH [cytoplasm] + 0.499149 L-Alanine [cytoplasm] + 0.282306 L-Isoleucine [cytoplasm] + 0.234232 L-Asparagine [cytoplasm] + 0.180021 L-Phenylalanine [cytoplasm] + 0.133993 L-Tyrosine [cytoplasm] + 0.000112 NADP+ [cytoplasm] + 0.255712 L-Glutamine [cytoplasm] + 0.000223 Thiamine diphosphate [cytoplasm] + 0.000223 Pyridoxal 5'-phosphate [cytoplasm] + 0.214798 L-Proline [cytoplasm] + 0.000223 Siroheme [cytoplasm] + 0.000223 Protoheme [cytoplasm] + 0.000223 Heme O [cytoplasm] + 0.024805 dATP [cytoplasm] + 0.025612 dGTP [cytoplasm] + 0.025612 dCTP [cytoplasm] + 0.000223 Ubiquinol-8 [cytoplasm] + 0.000223 Menaquinol 8 [cytoplasm] + 0.000223 2-Demethylmenaquinol 8 [cytoplasm] + 7e-06 molybdopterin cytosine dinucleotide [cytoplasm] + 0.044164 phosphatidylethanolamine (dihexadecanoyl, n-C16:0) [peroxisome] + 0.002944 cardiolipin (tetrahexadecanoyl, n-C16:0) [peroxisome] + 0.00229 cardiolipin (tetrahexadec-9-enoyl, n-C16:1) [peroxisome] + 0.00118 cardiolipin (tetraoctadec-11-enoyl, n-C18:1) [peroxisome] + 0.008151 core oligosaccharide lipid A [extracellular] + 0.000223 Enterochelin [cytoplasm] + 0.000223 FAD [cytoplasm] + 0.154187 Glycogen [cytoplasm] + 0.437778 L-Leucine [cytoplasm] + 3e-06 lipoate (protein bound) [cytoplasm] + 7e-06 molybdopterin guanine dinucleotide [cytoplasm] + 0.001345 two linked disacharide tripeptide murein units (uncrosslinked, middle of chain) [peroxisome] + 0.000605 two disacharide linked murein units, tripeptide crosslinked tetrapeptide (A2pm->D-ala) (middle of chain) [peroxisome] + 0.005381 two linked disacharide tetrapeptide murein units (uncrosslinked, middle of chain) [peroxisome] + 0.005448 two disacharide linked murein units, tetrapeptide corsslinked tetrapeptide (A2pm->D-ala) (middle of chain) [peroxisome] + 0.000673 three disacharide linked murein units (tetrapeptide crosslinked tetrapeptide (A2pm->D-ala) & tetrapeptide corsslinked tetrapeptide (A2pm->D-ala)) (middle of chain) [peroxisome] + 0.03435 phosphatidylethanolamine (dihexadec-9enoyl, n-C16:1) [peroxisome] + 0.017704 phosphatidylethanolamine (dioctadec-11-enoyl, n-C18:1) [peroxisome] + 0.010599 Phosphatidylglycerol (dihexadecanoyl, n-C16:0) [peroxisome] + 0.008244 Phosphatidylglycerol (dihexadec-9-enoyl, n-C16:1) [peroxisome] + 0.004249 Phosphatidylglycerol (dioctadec-11-enoyl, n-C18:1) [peroxisome] + 0.000223 Riboflavin [cytoplasm] + 5.5e-05 Undecaprenyl diphosphate [cytoplasm] → 75.3772 H+ [cytoplasm] + 0.749831 Diphosphate [cytoplasm] + 75.3732 Phosphate [cytoplasm] + 75.3772 ADP [cytoplasm] | several | - | - | -
NDP5: nucleoside-diphosphatase (CDP) | H2O + CDP → H+ + Phosphate + CMP | cytoplasm | - | yibQ [b3614] | -
rhea_20696_p: superoxide dismutase | 2 Superoxide anion + 2 H+ → O2 + Hydrogen peroxide | peroxisome | - | sodC [b1646] | -
PPTHpp: Phosphonate hydrogenase (periplasm) | H2O + Phosphonate → H2 + Phosphate | peroxisome | - | phoA [b0383] | -
GRXR: glutaredoxin reductase | 2 Reduced glutathione + glutaredoxin (oxidized) → Oxidized glutathione + glutaredoxin (reduced) | cytoplasm | 1.8.4.2 | grxB [b1064] or grxC [b3610] or grxD [b1654] or grxA [b0849] | -
DSBCGT: DsbC:glutathione thiotransferase | 2 Reduced glutathione + protein disulfide isomerase II (oxidized) → Oxidized glutathione + protein disulfide isomerase II (reduced) | peroxisome | - | dsbC [b2893] | -
DSBGGT: DsbG:glutathione thiotransferase | 2 Reduced glutathione + periplasmic disulfide isomerase/thiol-disulphide oxidase (oxidized) → Oxidized glutathione + periplasmic disulfide isomerase/thiol-disulphide oxidase (reduced) | peroxisome | - | dsbG [b0604] | -
DSBDR: DsbD reductase | fused thiol:disulfide interchange protein (oxidized) + Reduced thioredoxin → fused thiol:disulfide interchange protein (reduced) + Oxidized thioredoxin | cytoplasm | - | (trxC [b2582] and dsbD [b4136]) or (trxA [b3781] and dsbD [b4136]) | -
NADHPO: NADH peroxidase | Hydrogen peroxide + H+ + NADH → 2 H2O + NAD+ | cytoplasm | 1.11.1.1 | ahpF [b0606] and ahpC [b0605] | -
TEO2M: tellurite methyltransferase | S-Adenosyl-L-methionine + tellurite → S-Adenosyl-L-homocysteine + methanetelluronate | cytoplasm | - | tehB [b1430] | -
DHPTDNRi: dihydropteridine reductase | 3 H+ + NADPH + 6,7-Dihydropteridine → NADP+ + 5,6,7,8-tetrahydropteridine | cytoplasm | - | nfsB [b0578] | -
DHPTDNRNi: dihydropteridine reductase (NADH) | 3 H+ + NADH + 6,7-Dihydropteridine → NAD+ + 5,6,7,8-tetrahydropteridine | cytoplasm | - | nfsB [b0578] | -
ARCOACR: acrylyl-CoA reductase | Propanoyl-CoA + NADP+ ⇌ H+ + Propenoyl-CoA + NADPH | cytoplasm | - | yhdH [b3253] | -
5DKGRyi: 5-Keto-D-gluconate 5-reductase (NADPH) | H+ + NADPH + 5-Dehydro-D-gluconate → D-Gluconate + NADP+ | cytoplasm | - | idnO [b4266] | -
MOXi: malate oxidase | O2 + L-Malate → Hydrogen peroxide + Oxaloacetate | cytoplasm | - | - | -
MIOD: myo-Inositol:oxygen oxidoreductase | O2 + myo-Inositol ⇌ H2O + H+ + D-Glucuronate | cytoplasm | - | yhiJ [b3488] | -
HOSK: homoserine kinase | ATP + 4-Hydroxy-L-threonine → H+ + ADP + O-Phospho-4-hydroxy-L-threonine | cytoplasm | - | thrB [b0003] | -
CYSTAi2: cysteine transaminase irreversible | 2-Oxoglutarate + L-Cysteine → L-Glutamate + Mercaptopyruvate | cytoplasm | - | aspC [b0928] | -
QUINDHi: Quinate dehydrogenase | NAD+ + Quinate → 2 H+ + 3-Dehydroquinate + NADH | cytoplasm | - | ydiB [b1692] | -

Genes: yigB, cof, ybjI, yibQ, sodC, phoA, grxB, grxC, grxD, grxA, dsbC, dsbG, trxC, dsbD, trxA, ahpF, ahpC, tehB, nfsB, yhdH, idnO, yhiJ, thrB, aspC, ydiB